# Streptomycin biosynthesis - Ruegeria sp. TM1040
KEGG pathway sit00521
Organism: Ruegeria sp. TM1040 (Prokaryotes > Bacteria > Alphaproteobacteria > Ruegeria)
The steps and any description are KEGG's general ones. This genome's genes are matched to them by orthology.
Class: Metabolism > Biosynthesis of other secondary metabolites

Streptomycin is an aminocyclitol-aminoglycoside antibiotic produced by Streptomyces griseus. Streptomycin consists of aminocyclitol (streptidine), 6-deoxyhexose (streptose), and N-methyl-L-glucosamine moieties, which are formed by independent biosynthetic pathways. All of the moieties are derived from D-glucose. The streptidine moiety is synthesized via myo-inositol, which is then oxidized at C-1 and transaminated to give scyllo-inosamine. After phosphorylation, the compound is transamidinated by arginine. The same procedure is repeated at the C-3 position. The streptose moiety is made from D-glucose via a dTDP-glucose pathway. The exact biosynthetic route for the N-methyl-L-glucosamine moiety is unknown, though the biosynthetic gene cluster have been proposed.

dTDP-L-Rha biosynthesis, Glc-1P => dTDP-L-Rha (module M00793, complete in this genome)
(1) D-Glucose 1-phosphate => dTDP-glucose. dTTP + D-Glucose 1-phosphate <=> Diphosphate + dTDP-glucose (R02328, EC 2.7.7.24). Catalysed by glucose-1-phosphate thymidylyltransferase: TM1040_3859.
(2) dTDP-glucose => dTDP-4-oxo-6-deoxy-D-glucose. dTDP-glucose <=> dTDP-4-oxo-6-deoxy-D-glucose + H2O (R06513, EC 4.2.1.46). Catalysed by dTDP-glucose 4,6-dehydratase: TM1040_3861.
(3) dTDP-4-oxo-6-deoxy-D-glucose <=> dTDP-4-dehydro-beta-L-rhamnose (R06514, EC 5.1.3.13). Catalysed by dTDP-4-dehydrorhamnose 3,5-epimerase: TM1040_3863.
(4) dTDP-4-dehydro-beta-L-rhamnose => dTDP-L-rhamnose. dTDP-L-rhamnose + NADP+ <=> dTDP-4-dehydro-beta-L-rhamnose + NADPH + H+ (R02777, EC 1.1.1.133). Catalysed by dTDP-4-dehydrorhamnose reductase: TM1040_3860.

Further reactions
D-Glucose 1-phosphate <=> D-Glucose 6-phosphate (R08639, EC 5.4.2.2). Catalysed by phosphomannomutase / phosphoglucomutase: TM1040_0652.
1D-myo-Inositol 3-phosphate => myo-Inositol. 1D-myo-Inositol 3-phosphate + H2O <=> myo-Inositol + Orthophosphate (R01187, EC 3.1.3.25). Catalysed by myo-inositol-1(or 4)-monophosphatase: TM1040_1698, TM1040_2640.
myo-Inositol => 2,4,6/3,5-Pentahydroxycyclohexanone. myo-Inositol + NAD+ <=> 2,4,6/3,5-Pentahydroxycyclohexanone + NADH + H+ (R01183, EC 1.1.1.18). Catalysed by myo-inositol 2-dehydrogenase / D-chiro-inositol 1-dehydrogenase: TM1040_3352.
D-Glucose => D-Glucose 6-phosphate. ATP + D-Glucose <=> ADP + D-Glucose 6-phosphate (R00299, EC 2.7.1.2). Catalysed by glucokinase: TM1040_0363.

Modules complete in this genome
dTDP-L-Rha biosynthesis, Glc-1P => dTDP-L-Rha (M00793)
